One subsystem of Path2Models BMID000000140954, a genome-scale metabolic model of Anaplasma marginale (strain Florida): 10 reactions and 9 genes.
The model assigns no subsystems; reactions are grouped by the KEGG pathway of their KEGG reaction, so a group may be only a fragment of its pathway. Arrows are two-way because the pipeline did not curate directions.

- H(+) + CMP + 3-sn-phosphatidyl-L-serine <-> a CDP-diacylglycerol + L-serine in the intracellular. CDP-diacylglycerol:L-serine 3-phosphatidyltransferase (EC 2.7.8.8), encoded by pssA [AMF_340].
- H(+) + diphosphate(3-) + a CDP-diacylglycerol <-> H(+) + a 1,2-diacylglycerol-3-phosphate + CTP(3-) in the intracellular. CTP:phosphatidate cytidyltransferase (EC 2.7.7.41), encoded by AMF_RS05555 [AMF_097].
- a 1,2-diacylglycerol-3-phosphate + CoA <-> 1-acyl-sn-glycerol 3-phosphate + acyl-CoA in the intracellular. acyl-CoA:1-acyl-sn-glycerol-3-phosphate 2-O-acyltransferase (EC 2.3.1.51), encoded by AMF_RS09645 [AMF_932].
- CoA + 1-acyl-sn-glycerol 3-phosphate <-> acyl-CoA + sn-glycerol 3-phosphate(2-) in the intracellular. acyl-CoA:sn-glycerol-3-phosphate 1-O-acyltransferase (EC 2.3.1.15), encoded by plsX [AMF_652] or plsY [AMF_980].
- H(+) + NADH(2-) + glycerone phosphate <-> sn-glycerol 3-phosphate(2-) + NAD(+) in the intracellular. sn-Glycerol-3-phosphate:NAD+ 2-oxidoreductase (EC 1.1.1.261, 1.1.1.8, 1.1.1.94), encoded by AMF_RS08780 [AMF_753].
- H(+) + NADPH + glycerone phosphate <-> NADP(+) + sn-glycerol 3-phosphate(2-) in the intracellular. sn-Glycerol-3-phosphate:NADP+ 2-oxidoreductase (EC 1.1.1.261, 1.1.1.94), encoded by AMF_RS08780 [AMF_753].
- H2O + 3-(3-sn-phosphatidyl)-sn-glycerol 1-phosphate <-> sn-glycerol 3-phosphate(2-) + phosphate in the intracellular. Phosphatidylglycerophosphate phosphohydrolase (EC 3.1.3.27), encoded by AMF_RS06190 [AMF_227].
- H(+) + CMP + 3-(3-sn-phosphatidyl)-sn-glycerol 1-phosphate <-> a CDP-diacylglycerol + sn-glycerol 3-phosphate(2-) in the intracellular. CDP-diacylglycerol:sn-glycerol-3-phosphate 3-phosphatidyltransferase (EC 2.7.8.5), encoded by pgsA [AMF_832].
- ethanolamine + 3-sn-phosphatidyl-L-serine <-> sn-glycero-3-phosphoethanolamine zwitterion + L-serine in the intracellular. L-1-phosphatidylethanolamine:L-serine phosphatidyltransferase (EC 2.7.8.29), encoded by AMF_RS06780 [AMF_341].
- H(+) + 3-sn-phosphatidyl-L-serine <-> CO(2) + sn-glycero-3-phosphoethanolamine zwitterion in the intracellular. Phsophatidyl-L-serine carboxy-lyase (EC 4.1.1.65), encoded by AMF_RS06780 [AMF_341].

Genes: pssA, AMF_RS09645, plsX, plsY, AMF_RS08780, AMF_RS06190, AMF_RS05555, AMF_RS06780, pgsA

Subsystem: Glycerophospholipid metabolism